Propanoate metabolism in Campylobacter jejuni jejuni ICDCCJ07004
Subsystem of AGORA 1.03 Campylobacter jejuni jejuni ICDCCJ07004, a genome-scale metabolic model of Campylobacter jejuni jejuni ICDCCJ07004. It holds 4 reactions and 5 genes.

- acetoacetate + ATP + CoA → Acetoacetyl-CoA + AMP + Diphosphate in the cytosol. Acetoacetyl Coenzyme A:Acetate Coa-Transferase (EC 6.2.1.16), encoded by 6666666.58937.peg.1468 or 6666666.58937.peg.1467.
- ATP + CoA + propionate → ADP + phosphate + Propanoyl-CoA in the cytosol. Acetate Coenzyme A Ligase (ADP-Forming) (EC 6.2.1.13), encoded by 6666666.58937.peg.1710.
- phosphate + Propanoyl-CoA → CoA + Propanoyl phosphate in the cytosol. Phosphate acetyltransferase (EC 2.3.1.222, 2.3.1.8), encoded by 6666666.58937.peg.738.
- ADP + Propanoyl phosphate ⇌ ATP + propionate in the cytosol. Propionate kinase (EC 2.7.2.15), encoded by 6666666.58937.peg.739.

Genes: 6666666.58937.peg.1468, 6666666.58937.peg.1467, 6666666.58937.peg.1710, 6666666.58937.peg.739, 6666666.58937.peg.738